SRR9275266.asm1 (Gibbons-Lab/2021_microbiome_course_data): Energy Production and Conversion
Organism: an organism or community that the file does not name
4 reactions and 3 genes.
The model file names no subsystems; reactions are grouped by the subsystem or pathway that their identifiers have in BiGG, VMH, KEGG or MetaCyc, so a group may be only a fragment of its pathway.

1. Isocitrate:NADP+ oxidoreductase (decarboxylating) (ICITRED)
   Isocitrate + NADP+ <-> H+ + NADPH + Oxalosuccinate  (cytosol)
   Genes: k79_36_16

2. Oxalosuccinate carboxy-lyase (2-oxoglutarate-forming) (OSUCCL)
   H+ + Oxalosuccinate -> 2-Oxoglutarate + CO2  (cytosol)
   Genes: k79_36_16

3. Phosphofructokinase (s7p) (PFK_4)
   ATP + Sedoheptulose 7-phosphate -> ADP + Sedoheptulose 1,7-bisphosphate + H+  (cytosol)
   Genes: k79_36_21

4. Succinate dehydrogenase dehydrogenase (menaquinone 8 as acceptor) (SUCD2)
   FAD + 2 H+ + Menaquinone 7 + Succinate -> FADH2 + Fumarate + Menaquinol 7  (cytosol)
   Genes: k79_45_43